One subsystem of 38323.36 (emmamglass/PATHGENN), a genome-scale metabolic model of Bartonella henselae: 4 reactions and 6 genes.
The model file names no subsystems; reactions are grouped by the subsystem or pathway that their identifiers have in BiGG, VMH, KEGG or MetaCyc, so a group may be only a fragment of its pathway.
The model names genes by KEGG entries, such as bhn:PRJBM_00388. These are probably homologs, not this organism's own genes.

1. 3-aminopropanal:NAD+ oxidoreductase, EC 1.2.1.-, 1.2.1.19, 1.2.1.3
   3-Aminopropanal + H2O + NAD ⇌ beta-Alanine + NADH + 2 H+  (cytosol)
   Genes: bhn:PRJBM_00388

2. Pantoate:Beta-Alanine Ligase (Amp-Forming), EC 6.3.2.1
   Pantoate + ATP + beta-Alanine → PPi + AMP + 2 H+ + PAN  (cytosol)
   Genes: bhn:PRJBM_00521

3. 3-Hydroxypropionyl-CoA hydro-lyase, EC 4.2.1.116, 4.2.1.17
   3-Hydroxypropanoyl-CoA ⇌ Acrylyl-CoA + H2O  (cytosol)
   Genes: bals:HWV54_00545 or dex:HWD60_13890 or bhn:PRJBM_00838

4. Propanoyl-Coa:(Acceptor) 2,3-Oxidoreductase, EC 1.3.99.3
   FADH2 + Acrylyl-CoA → FAD + Propionyl-CoA  (cytosol)
   Genes: bbm:BN115_3736

Genes: bhn:PRJBM_00388, bals:HWV54_00545, dex:HWD60_13890, bhn:PRJBM_00838, bbm:BN115_3736, bhn:PRJBM_00521

Subsystem: beta-Alanine metabolism